A KEGG organism pathway
Organism: Brucella suis bv. 2 Bs143CITA (Prokaryotes > Bacteria > Alphaproteobacteria > Brucella)
Derived from the reference map by orthology, which does not show that the pathway is active here.

Reactions:
* trans-Cinnamate => cis-3-(3-Carboxyethenyl)-3,5-cyclohexadiene-1,2-diol. trans-Cinnamate + Oxygen + NADH + H+ <=> cis-3-(3-Carboxyethenyl)-3,5-cyclohexadiene-1,2-diol + NAD+ (R06783, EC 1.14.12.19). Catalysed by 3-phenylpropionate/trans-cinnamate dioxygenase ferredoxin reductase component: BSSP1_II0670.
* 5-Carboxy-2-pentenoyl-CoA => (3S)-3-Hydroxyadipyl-CoA. 5-Carboxy-2-pentenoyl-CoA + H2O <=> (3S)-3-Hydroxyadipyl-CoA (R06942, EC 4.2.1.17). Catalysed by enoyl-CoA hydratase: BSSP1_I1984, BSSP1_II0183, BSSP1_II1043.
* (3S)-3-Hydroxyadipyl-CoA => 3-Oxoadipyl-CoA. (3S)-3-Hydroxyadipyl-CoA + NAD+ <=> 3-Oxoadipyl-CoA + NADH + H+ (R06941, EC 1.1.1.157). Catalysed by 3-hydroxybutyryl-CoA dehydrogenase: hbd (BSSP1_I1770), BSSP1_II0184, BSSP1_II1042.
* Phenylpropanoate => cis-3-(Carboxy-ethyl)-3,5-cyclo-hexadiene-1,2-diol. Phenylpropanoate + Oxygen + NADH + H+ <=> cis-3-(Carboxy-ethyl)-3,5-cyclo-hexadiene-1,2-diol + NAD+ (R06782, EC 1.14.12.19). Catalysed by 3-phenylpropionate/trans-cinnamate dioxygenase ferredoxin reductase component: BSSP1_II0670.
* Phenylpyruvate <=> L-Phenylalanine. L-Phenylalanine + 2-Oxoglutarate <=> Phenylpyruvate + L-Glutamate (R00694, EC 2.6.1.1, 2.6.1.9). Catalysed by aspartate aminotransferase: BSSP1_I1514; histidinol-phosphate aminotransferase: hisC (BSSP1_I1073), hisC (BSSP1_I1788).
* D-Phenylalanine => Phenylpyruvate. D-Phenylalanine + H2O + Quinone <=> Phenylpyruvate + Ammonia + Hydroquinone (R01374, EC 1.4.5.1). Catalysed by D-amino-acid dehydrogenase: BSSP1_II0871.
* D-Phenylalanine <=> Phenylpyruvate. D-Phenylalanine + 2-Oxoglutarate <=> Phenylpyruvate + D-Glutamate (R01582, EC 2.6.1.21). Catalysed by D-alanine transaminase: BSSP1_II0882.
* 2-Phenylacetamide => Phenylacetic acid. 2-Phenylacetamide + H2O <=> Phenylacetic acid + Ammonia (R02540, EC 3.5.1.4). Catalysed by amidase: BSSP1_II0064, BSSP1_II1060.

This pathway is Phenylalanine metabolism - Brucella suis bv. 2 Bs143CITA.
KEGG pathway bsui00360
Class: Metabolism > Amino acid metabolism
